One subsystem of GEM-iWP2 (zhanglab/GEM-iWP2), a genome-scale metabolic model of an organism or community that the file does not name: 93 reactions and 41 genes.

reaction | equation | compartment | EC | gene rule | PMID
adenylate kinase | AMP + ATP <-> 2 ADP | cytosol | 2.7.4.3 | sps_RS08170 | -
guanylate kinase (aMP:gTP) | AMP + GTP <-> ADP + GDP | cytosol | 2.7.4.3 | sps_RS08170 | -
adentylate kinase (ITP) | AMP + ITP <-> ADP + IDP | cytosol | 2.7.4.3 | sps_RS08170 | -
adenylate cyclase | ATP -> cAMP + Diphosphate | cytosol | 4.6.1.1 | sps_RS24710 or sps_RS15200 or sps_RS12055 or sps_RS15865 | -
ADP ribose diphosphotase | ADP Ribose + H2O <-> AMP + 2 H+ + alpha-D-Ribose 5-phosphate | cytosol | 3.6.1.13 | sps_RS26775 and sps_RS25140 | -
bis(5'-nucleosyl)-tetraphosphatase | P1,P4-Bis(5'-adenosyl) tetraphosphate + H2O -> 2 ADP + 2 H+ | cytosol | 3.6.1.41 | sps_RS22875 | -
Ap5A hydrolase | P1,P5-Bis(5'-adenosyl) pentaphosphate + H2O -> ADP + ATP + 2 H+ | cytosol | 3.6.1.41 | sps_RS22875 | -
cytidylate kinase (CMP) | ATP + CMP <-> ADP + CDP | cytosol | 2.7.4.14 | sps_RS04000 | -
nucleoside-diphosphate kinase (ATP:CDP) | ATP + CDP <-> ADP + CTP | cytosol | 2.7.4.6 | sps_RS17680 | -
Nucleoside triphosphate pyrophosphorylase (ctp) | CTP + H2O -> CMP + H+ + Diphosphate | cytosol | 3.6.1.8 | sps_RS20260 | -
ribonucleoside-triphosphate reductase (CTP) | CTP + Reduced thioredoxin -> dCTP + H2O + Oxidized thioredoxin | cytosol | 1.17.4.2 | sps_RS03820 and sps_RS08910 | -
nucleoside-diphosphate kinase (ATP:dCDP) | ATP + dCDP <-> ADP + dCTP | cytosol | 2.7.4.6 | sps_RS17680 | -
dCTP diphosphatase | dCTP + H2O -> dCMP + H+ + Diphosphate | cytosol | 3.6.1.8 | sps_RS20260 | -
cytidylate kinase (dCMP) | ATP + dCMP <-> ADP + dCDP | cytosol | 2.7.4.14 | sps_RS04000 | -
5'-nucleotidase (dCMP) | dCMP + H2O -> Deoxycytidine + Phosphate | cytosol | 3.6.1.45 | sps_RS03795 or sps_RS06945 | -
deoxycytidine deaminase | Deoxycytidine + H+ + H2O -> Deoxyuridine + Ammonium | cytosol | 3.5.4.5 | sps_RS06685 | -
deoxyuridine kinase (ATP:Deoxyuridine) | ATP + Deoxyuridine -> ADP + dUMP + H+ | cytosol | 2.7.1.21 | sps_RS10290 | -
5'-nucleotidase (dUMP) | dUMP + H2O -> Deoxyuridine + Phosphate | cytosol | 3.6.1.45 | sps_RS03795 or sps_RS15745 or sps_RS06945 | -
purine-nucleoside phosphatase (deoxyuridine) | Deoxyuridine + Phosphate <-> 2-Deoxy-D-ribose 1-phosphate + Uracil | cytosol | 2.4.2.4 | sps_RS20875 | -
purine-nucleoside phosphorylase (Deoxyadenosine) | Deoxyadenosine + Phosphate <-> 2-Deoxy-D-ribose 1-phosphate + Adenine | cytosol | 2.4.2.1 | sps_RS20865 or sps_RS20440 | -
purine-nucleoside phosphorylase (Deoxyguanosine) | Deoxyguanosine + Phosphate <-> 2-Deoxy-D-ribose 1-phosphate + Guanine | cytosol | 2.4.2.1 | sps_RS20865 or sps_RS20440 | -
purine-nucleoside phosphorylase (Deoxyinosine) | Deoxyinosine + Phosphate <-> 2-Deoxy-D-ribose 1-phosphate + Hypoxanthine | cytosol | 2.4.2.1 | sps_RS20865 or sps_RS20440 | -
thymidine phosphorylase | Phosphate + Thymidine <-> 2-Deoxy-D-ribose 1-phosphate + Thymine | cytosol | 2.4.2.4 | sps_RS20875 | -
hypoxanthine phosphoribosyltransferase (Hypoxanthine) | Hypoxanthine + 5-Phospho-alpha-D-ribose 1-diphosphate -> IMP + Diphosphate | cytosol | 2.4.2.8 | sps_RS12840 or sps_RS24530 | -
5'-nucleotidase (IMP) | H2O + IMP -> Inosine + Phosphate | cytosol | 3.6.1.45 | sps_RS26780 or sps_RS06945 | -
inosine kinase | ATP + Inosine -> ADP + H+ + IMP | cytosol | 2.7.1.73 | sps_RS08160 | -
purine-nucleoside phosphorylase (Inosine) | Inosine + Phosphate <-> Hypoxanthine + alpha-D-Ribose 1-phosphate | cytosol | 2.4.2.1 | sps_RS20865 or sps_RS20440 | -
purine-nucleoside phosphorylase (Adenosine) | Adenosine + Phosphate <-> Adenine + alpha-D-Ribose 1-phosphate | cytosol | 2.4.2.1 | sps_RS20865 or sps_RS20440 | -
adenine phosphoribosyltransferase | Adenine + 5-Phospho-alpha-D-ribose 1-diphosphate -> AMP + Diphosphate | cytosol | 2.4.2.7 | sps_RS08200 | -
purine-nucleoside phosphorylase (Guanosine) | Guanosine + Phosphate <-> Guanine + alpha-D-Ribose 1-phosphate | cytosol | 2.4.2.1 | sps_RS20865 or sps_RS20440 | -
Guanine deaminase | Guanine + H+ + H2O <-> Ammonium + Xanthine | cytosol | 3.5.4.3 | sps_RS05450 | -
purine-nucleoside phosphorylase (Xanthosine) | Phosphate + Xanthosine <-> alpha-D-Ribose 1-phosphate + Xanthine | cytosol | 2.4.2.1 | sps_RS20865 or sps_RS20440 | -
pyrimidine-nucleoside phosphorylase (uracil) | Phosphate + Uridine <-> alpha-D-Ribose 1-phosphate + Uracil | cytosol | 2.4.2.3 | sps_RS15525 | -
uracil phosphoribosyltransferase | 5-Phospho-alpha-D-ribose 1-diphosphate + Uracil -> Diphosphate + UMP | cytosol | 2.4.2.9 | sps_RS02460 | -
5'-nucleotidase (UMP) | H2O + UMP -> Phosphate + Uridine | cytosol | 3.6.1.45 | sps_RS15745 or sps_RS06945 | -
uridine kinase (ATP:Uridine) | ATP + Uridine -> ADP + H+ + UMP | cytosol | 2.7.1.48 | sps_RS06850 | -
UMP kinase | ATP + UMP <-> ADP + UDP | cytosol | 2.7.4.22 | sps_RS10470 | -
uridine kinase (GTP:Uridine) | GTP + Uridine -> GDP + H+ + UMP | cytosol | 2.7.1.48 | sps_RS06850 | -
uridine kinase (ITP:Uridine) | ITP + Uridine -> H+ + IDP + UMP | cytosol | 2.7.1.48 | sps_RS06850 | -
guanine phosphoribosyltransferase | Guanine + 5-Phospho-alpha-D-ribose 1-diphosphate -> GMP + Diphosphate | cytosol | 2.4.2.8 | sps_RS12840 or sps_RS24530 | -
guanylate kinase (GMP:ATP) | ATP + GMP <-> ADP + GDP | cytosol | 2.7.4.8 | sps_RS16355 | -
5'-nucleotidase (GMP) | GMP + H2O -> Guanosine + Phosphate | cytosol | 3.6.1.45 | sps_RS26780 or sps_RS06945 | -
guanosine kinase | ATP + Guanosine -> ADP + GMP + H+ | cytosol | 2.7.1.73 | sps_RS08160 | -
thymidylate synthase | dUMP + 5,10-Methylenetetrahydrofolate -> 7,8-Dihydrofolate + dTMP | cytosol | 2.1.1.45 | sps_RS12030 | -
dTMP kinase | ATP + dTMP <-> ADP + dTDP | cytosol | 2.7.4.9 | sps_RS06835 | -
nucleoside-diphosphate kinase (ATP:dTDP) | ATP + dTDP <-> ADP + dTTP | cytosol | 2.7.4.6 | sps_RS17680 | -
Nucleoside triphosphate pyrophosphorylase (dttp) | dTTP + H2O -> dTMP + H+ + Diphosphate | cytosol | 3.6.1.8 | sps_RS20260 | -
5'-nucleotidase (dTMP) | dTMP + H2O -> Phosphate + Thymidine | cytosol | 3.6.1.45 | sps_RS03795 or sps_RS15745 or sps_RS06945 | -
thymidine kinase (ATP:thymidine) | ATP + Thymidine -> ADP + dTMP + H+ | cytosol | 2.7.1.21 | sps_RS10290 | -
uridylate kinase (dUMP) | ATP + dUMP <-> ADP + dUDP | cytosol | 2.7.4.9 | sps_RS06835 | -
nucleoside-diphosphate kinase (ATP:dUDP) | ATP + dUDP <-> ADP + dUTP | cytosol | 2.7.4.6 | sps_RS17680 | -
dUTP diphosphatase | dUTP + H2O -> dUMP + H+ + Diphosphate | cytosol | 3.6.1.23 | sps_RS16285 | -
ribonucleoside-diphosphate reductase (CDP) | CDP + Reduced thioredoxin -> dCDP + H2O + Oxidized thioredoxin | cytosol | 1.17.4.1 | sps_RS03820 and sps_RS03965 and sps_RS03955 | -
Gp4G hydrolase | P1,P4-Bis(5'-guanosyl) tetraphosphate + H2O -> 2 GDP + 2 H+ | cytosol | 3.6.1.41 | sps_RS22875 | -
GTP diphosphokinase | ATP + GTP -> AMP + Guanosine 3'-diphosphate 5'-triphosphate + H+ | cytosol | 2.7.6.5 | sps_RS20265 | -
nucleoside-diphosphate kinase (ATP:GDP) | ATP + GDP <-> ADP + GTP | cytosol | 2.7.4.6 | sps_RS17680 | -
nucleoside-diphosphate kinase (ATP:UDP) | ATP + UDP <-> ADP + UTP | cytosol | 2.7.4.6 | sps_RS17680 | -
Nucleoside triphosphate pyrophosphorylase (utp) | H2O + UTP -> H+ + Diphosphate + UMP | cytosol | 3.6.1.8, 3.6.1.9 | sps_RS20260 | -
ribonucleoside-triphosphate reductase (UTP) | Reduced thioredoxin + UTP -> dUTP + H2O + Oxidized thioredoxin | cytosol | 1.17.4.2 | sps_RS03820 and sps_RS08910 | -
5' Nucleotidase (dCMP) | dCMP + H2O -> Deoxycytidine + Phosphate | periplasm | 3.6.1.45 | sps_RS03795 or sps_RS06945 | -
5'-nucleotidase (CMP) | CMP + H2O -> Cytidine + Phosphate | cytosol | 3.6.1.45 | sps_RS06945 | -
cytidine deaminase | Cytidine + H+ + H2O -> Ammonium + Uridine | cytosol | 3.5.4.5 | sps_RS06685 | -
Cytodine Hydrolase | Cytidine + H2O <-> Cytosine + D-Ribose | cytosol | 3.2.2.3 | sps_RS09820 | -
cytidine kinase (ATP) | ATP + Cytidine -> ADP + CMP + H+ | cytosol | 2.7.1.48 | sps_RS06850 | -
cytidine kinase (GTP) | Cytidine + GTP -> CMP + GDP + H+ | cytosol | 2.7.1.48 | sps_RS06850 | -
cytidine kinase (ITP) | Cytidine + ITP -> CMP + H+ + IDP | cytosol | 2.7.1.48 | sps_RS06850 | -
5' Nucleotidase (dTMP) | dTMP + H2O -> Phosphate + Thymidine | periplasm | 3.6.1.45 | sps_RS03795 or sps_RS15745 or sps_RS06945 | -
5' Nucleotidase (dAMP) | dAMP + H2O -> Deoxyadenosine + Phosphate | periplasm | 3.6.1.45 | sps_RS03795 or sps_RS06945 | -
5'-nucleotidase (AMP) | AMP + H2O -> Adenosine + Phosphate | cytosol | 3.6.1.45 | sps_RS06945 | -
Adenosine deaminase | Adenosine + H+ + H2O -> Inosine + Ammonium | cytosol | 3.5.4.4 | sps_RS21850 | -
adenosine kinase | Adenosine + ATP -> ADP + AMP + H+ | cytosol | 2.7.4.3 | sps_RS08170 | -
5' Nucleotidase (dGMP) | dGMP + H2O -> Deoxyguanosine + Phosphate | periplasm | 3.6.1.45 | sps_RS03795 or sps_RS06945 | -
Nucleoside triphosphate pyrophosphorylase (dITP) | dITP + H2O -> dIMP + H+ + Diphosphate | cytosol | 3.6.1.-, 3.6.1.66 | sps_RS11520 | -
5' nucleotidase (dIMP) | dIMP + H2O <-> Deoxyinosine + Phosphate | cytosol | - | sps_RS03795 | -
Nucleoside triphosphate pyrophosphorylase (xtp) | H2O + XTP -> H+ + Diphosphate + Xanthosine 5'-phosphate | cytosol | 3.6.1.-, 3.6.1.66 | sps_RS11520 | -
5'-nucleotidase (XMP) | H2O + Xanthosine 5'-phosphate -> Phosphate + Xanthosine | cytosol | 3.6.1.45 | sps_RS06945 | -
Nucleoside triphosphate pyrophosphorylase (gtp) | GTP + H2O -> GMP + H+ + Diphosphate | cytosol | 3.6.1.55 | sps_RS20260 | -
Nucleoside triphosphate pyrophosphorylase (atp) | ATP + H2O -> AMP + H+ + Diphosphate | cytosol | 3.6.1.8 | sps_RS20260 | -
Nucleoside triphosphate pyrophosphorylase (ITP) | H2O + ITP -> H+ + IMP + Diphosphate | cytosol | 3.6.1.8 | sps_RS11520 | -
ribonucleoside-diphosphate reductase (ADP) | ADP + Reduced thioredoxin -> dADP + H2O + Oxidized thioredoxin | cytosol | 1.17.4.1 | sps_RS03820 and sps_RS03965 and sps_RS03955 | -
deoxyadenylate kinase | ATP + dAMP <-> ADP + dADP | cytosol | 2.7.4.3 | sps_RS08170 | -
nucleoside-diphosphate kinase (ATP:dADP) | ATP + dADP <-> ADP + dATP | cytosol | 2.7.4.6 | sps_RS17680 | -
Nucleoside triphosphate pyrophosphorylase (datp) | dATP + H2O -> dAMP + H+ + Diphosphate | cytosol | 3.6.1.8 | sps_RS20260 | -
5'-nucleotidase (dAMP) | dAMP + H2O -> Deoxyadenosine + Phosphate | cytosol | 3.6.1.45 | sps_RS03795 or sps_RS06945 | -
deoxyadenosine deaminase | Deoxyadenosine + H+ + H2O -> Deoxyinosine + Ammonium | cytosol | 3.5.4.4 | sps_RS21850 | -
ribonucleoside-diphosphate reductase (GDP) | GDP + Reduced thioredoxin -> dGDP + H2O + Oxidized thioredoxin | cytosol | 1.17.4.1 | sps_RS03820 and sps_RS03965 and sps_RS03955 | -
deoxyguanylate kinase (dGMP:ATP) | ATP + dGMP <-> ADP + dGDP | cytosol | 2.7.4.8 | sps_RS16355 | -
nucleoside-diphosphate kinase (ATP:dGDP) | ATP + dGDP <-> ADP + dGTP | cytosol | 2.7.4.6 | sps_RS17680 | -
Nucleoside triphosphate pyrophosphorylase (dgtp) | dGTP + H2O -> dGMP + H+ + Diphosphate | cytosol | 3.6.1.55 | sps_RS20260 | -
5'-nucleotidase (dGMP) | dGMP + H2O -> Deoxyguanosine + Phosphate | cytosol | 3.6.1.45 | sps_RS03795 or sps_RS06945 | -
ribonucleoside-diphosphate reductase (UDP) | Reduced thioredoxin + UDP -> dUDP + H2O + Oxidized thioredoxin | cytosol | 1.17.4.1 | sps_RS03820 and sps_RS03965 and sps_RS03955 | -
ribonucleoside-triphosphate reductase (ATP) | ATP + Reduced thioredoxin -> dATP + H2O + Oxidized thioredoxin | cytosol | 1.17.4.2 | sps_RS03820 and sps_RS08910 | -
ribonucleoside-triphosphate reductase (GTP) | GTP + Reduced thioredoxin -> dGTP + H2O + Oxidized thioredoxin | cytosol | 1.17.4.2 | sps_RS03820 and sps_RS08910 | -

Genes: sps_RS21850, sps_RS08170, sps_RS24710, sps_RS15200, sps_RS12055, sps_RS15865, sps_RS26775, sps_RS25140, sps_RS08200, sps_RS22875, sps_RS06685, sps_RS09820, sps_RS06850, sps_RS04000, sps_RS16355, sps_RS06835, sps_RS10290, sps_RS20875, sps_RS16285, sps_RS08160, sps_RS20265, sps_RS05450, sps_RS12840, sps_RS24530, sps_RS17680, sps_RS03795, sps_RS15745, sps_RS06945, sps_RS26780, sps_RS20260, sps_RS11520, sps_RS20865, sps_RS20440, sps_RS15525, sps_RS03820, sps_RS03965, sps_RS03955, sps_RS08910, sps_RS12030, sps_RS10470, sps_RS02460

Subsystem: "Nucleotide Salvage Pathways"